Oxidative phosphorylation - Wolbachia endosymbiont of Listronotus oregonensis
KEGG pathway welo00190
Organism: Wolbachia endosymbiont of Listronotus oregonensis (Prokaryotes > Bacteria > Alphaproteobacteria > Wolbachia)
Genes are placed on KEGG's reference pathway by orthology. The organism may not use every step.
Class: Metabolism > Energy metabolism

[Reactions]
* Succinate + Quinone => Fumarate + Hydroquinone. Quinone + Succinate <=> Hydroquinone + Fumarate (R02164, EC 1.3.5.1). Catalysed by succinate dehydrogenase iron-sulfur subunit: NMD99_05085; succinate dehydrogenase cytochrome b subunit: sdhC (NMD99_06695); succinate dehydrogenase membrane anchor subunit: sdhD (NMD99_06700).
* Ubiquinone + NADH + H+ => Ubiquinol + NAD+. Ubiquinone + NADH + H+ + 4 H+ <=> Ubiquinol + NAD+ + 4 H+ (R11945, EC 7.1.1.2). Catalysed by NADH-quinone oxidoreductase subunit A: NMD99_06310; NADH-quinone oxidoreductase subunit B: NMD99_06315; NADH-quinone oxidoreductase subunit C: NMD99_06320; NADH-quinone oxidoreductase subunit D: NMD99_03890; NADH-quinone oxidoreductase subunit E: nuoE (NMD99_05130); NADH-quinone oxidoreductase subunit F: nuoF (NMD99_07165); NADH-quinone oxidoreductase subunit G: nuoG (NMD99_03815); NADH-quinone oxidoreductase subunit H: nuoH (NMD99_03810); NADH-quinone oxidoreductase subunit I: nuoI (NMD99_07145); NADH-quinone oxidoreductase subunit K: nuoK (NMD99_07225); NADH-quinone oxidoreductase subunit M: NMD99_07215; NADH-quinone oxidoreductase subunit N: NMD99_07210.

[Other genes on the map]
* petA (NMD99_07280): ubiquinol-cytochrome c reductase iron-sulfur subunit [K00411; EC 7.1.1.8]
* NMD99_07650: cytochrome b/b6 [K00412]
* NMD99_07655: cytochrome c1 [K00413]
* NMD99_02540: heme o synthase [K02257; EC 2.5.1.141]
* ctaD (NMD99_02535): cytochrome c oxidase subunit I [K02274; EC 7.1.1.9]
* coxB (NMD99_02530): cytochrome c oxidase subunit II [K02275; EC 7.1.1.9]
* NMD99_06110: cytochrome c oxidase assembly protein [K02258]
* NMD99_07020: COX15/CtaA family protein [K02259; EC 1.17.99.9]
* NMD99_02240: cytochrome c family protein [K08738]
* atpA (NMD99_02495): F0F1 ATP synthase subunit alpha [K02111; EC 7.1.2.2, 7.2.2.1]
* atpD (NMD99_00565): F0F1 ATP synthase subunit beta [K02112; EC 7.1.2.2, 7.2.2.1]
* atpG (NMD99_06740): ATP synthase F1 subunit gamma [K02115]
* atpH (NMD99_02490): ATP synthase F1 subunit delta [K02113]
* NMD99_00570: F0F1 ATP synthase subunit epsilon [K02114]
* NMD99_06995: F0F1 ATP synthase subunit A [K02108]
* NMD99_07005: hypothetical protein [K02109]
* NMD99_07010: hypothetical protein [K02109]
* NMD99_07000: F0F1 ATP synthase subunit C [K02110]
* ppa (NMD99_06030): inorganic diphosphatase [K01507; EC 3.6.1.1]

[Modules complete in this genome]
* Cytochrome bc1 complex respiratory unit (M00151)
* F-type ATPase, prokaryotes and chloroplasts (M00157)
